pyrimidine deoxyribonucleotides biosynthesis from CTP in Bacteroides fragilis YCH46
Subsystem of Generated by homology with MetaCyc database (JunGeng/Microbiota-D3), a genome-scale metabolic model of Bacteroides fragilis YCH46. It holds 4 reactions and 5 genes.

reaction | equation | compartment | EC | gene rule | PMID
dTDP kinase | ATP + dTDP => ADP + dTTP | system | 2.7.4.6 | YP_098404.1 or YP_101236.1 | -
CDP reductase | CDP + Red-Thioredoxin => dCDP + Ox-Thioredoxin + H2O | system | 1.17.4.1 | YP_099977.1 or YP_101103.1 | -
dCDP kinase | ATP + dCDP => ADP + dCTP | system | 2.7.4.6 | YP_098404.1 or YP_101236.1 | -
dTMP synthase;thymidylate synthase;5,10-methylenetetrahydrofolate:dUMP C-methyltransferase | dUMP + (-)CH2H4folate => DIHYDROFOLATE-GLU-N + dTMP | system | 2.1.1.45 | YP_101010.1 | -